Purine metabolism in an organism or community that the file does not name
Subsystem of SRR9274617.asm1 (Gibbons-Lab/2021_microbiome_course_data), a genome-scale metabolic model of an organism or community that the file does not name. It holds 11 reactions and 8 genes.
The model file names no subsystems; reactions are grouped by the subsystem or pathway that their identifiers have in BiGG, VMH, KEGG or MetaCyc, so a group may be only a fragment of its pathway.

1. DGTP:pyruvate 2-O-phosphotransferase, cytosol (AGPOP), EC 2.7.1.40
   DGDP + H+ + Phosphoenolpyruvate → DGTP + Pyruvate  (cytosol)
   Genes: k141_37_25
   Rhea 30791, 30792; KEGG R01858; MetaNetX MNXR95613

2. ANTDR
   ATP + Reduced FMN → DATP + FMN C17H19N4O9P + H2O  (cytosol)
   Genes: k141_18_26

3. AP3S
   ADP + ATP + 4 H+ → P1,P3-Bis(5-adenosyl) triphosphate + Diphosphate  (cytosol)
   Genes: k141_30_78

4. TPHAP
   H2O + P1,P3-Bis(5-adenosyl) triphosphate → ADP + AMP + 5 H+  (cytosol)

5. Deoxyguanosine kinase (DGNSK), EC 2.7.1.113, 2.7.1.145, 2.7.1.74
   ATP + Deoxyguanosine → ADP + DGMP + H+  (cytosol)
   Genes: k141_26_138
   Rhea 19201, 19202; KEGG R01967; MetaNetX MNXR97323

6. GDPDPKE
   ATP + GTP + 6 H+ → AMP + PppGpp  (cytosol)
   Genes: k141_43_42 or k141_43_71

7. GDTPR
   H2O + PppGpp → 8 H+ + Phosphate + Guanosine 3',5'-bis(diphosphate)  (cytosol)
   Genes: k141_26_7 or k141_43_71

8. PPGPPDPE
   H2O + PppGpp → GTP + 7 H+ + Diphosphate  (cytosol)
   Genes: k141_43_42

9. Ribosylpyrimidine nucleosidase (GNNUC), EC 3.2.2.1, 3.2.2.8
   Guanosine + H2O → Guanine + D-Ribose  (cytosol)
   Genes: k141_43_229
   Rhea 30771, 30772; KEGG R01677; MetaNetX MNXR100392

10. RNTR2_2
   Reduced FMN + GTP → DGTP + FMN C17H19N4O9P + H2O  (cytosol)
   Genes: k141_18_26

11. DATP:pyruvate O2-phosphotransferase Purine metabolism EC:2.7.1.40 (r0280)
   DADP + H+ + Phosphoenolpyruvate → DATP + Pyruvate  (cytosol)
   Genes: k141_37_25
   Rhea 30727, 30728; KEGG R01138; MetaNetX MNXR97145